One subsystem of Roseibacterium-elongatum (paromita98/RECONSTRUCTION-OF-GENOME-SCALE-METABOLIC-MODEL), a genome-scale metabolic model of Roseicyclus elongatus: 4 reactions and 1 gene.

reaction | equation | compartment | EC | gene rule | PMID
ATP:sulfate adenylyltransferase | ATP + Sulfate ⇌ PPi + APS | cytosol | 2.7.7.4 | NZ_CP004372_1_1901304_1900264 | -
AMP,sulfite:glutathione-disulfide oxidoreductase (adenosine-5'-phosphosulfate-forming) | 2 GSH + APS → H+ + Oxidized glutathione + AMP + Sulfite | cytosol | 1.8.4.9 | - | -
sulphite reductase | 6 H+ + Sulfite + 6 Reducedferredoxin → 3 H2O + H2S + 6 Oxidizedferredoxin | cytosol | 1.8.7.1 | - | -
ATP:selenate adenylyltransferase | ATP + Selenate → PPi + H+ + Adenylylselenate | cytosol | 2.7.7.4 | NZ_CP004372_1_1901304_1900264 | -

Subsystem: assimilatory sulfate reduction II